quinate degradation I in an organism or community that the file does not name
Subsystem of GCA_003086385-draft (mjrimon/Sulfolobus-panGEM), a genome-scale metabolic model of an organism or community that the file does not name. It holds 4 reactions and 2 genes.

reaction | equation | compartment | EC | gene rule | PMID
rxn01364_c0: Quinate:pyrroloquinoline-quinone 3-oxidoreductase | Quinate + Pyrroloquinoline-quinone => 5-Dehydroquinate + PQQH2 | cytosol | 1.1.5.8 | PVU68168.1 | -
rxn02213_c0: 3-Dehydroquinate hydro-lyase | 5-Dehydroquinate => H2O + 3-Dehydroshikimate | cytosol | 4.2.1.10 | PVU68165.1 | -
rxn01742_c0: Shikimate:pyrroloquinoline-quinone 3-oxidoreductase | Pyrroloquinoline-quinone + Shikimate => PQQH2 + 3-Dehydroshikimate | cytosol | 1.1.5.8 | PVU68168.1 | -
rxn16165_c0: quinate:quinone 3-oxidoreductase | Quinate + C15602 => 5-Dehydroquinate + Reduced quinone | cytosol | 1.1.5.8 | PVU68168.1 | -

Genes: PVU68168.1, PVU68165.1